SRR9220395.asm1 (Gibbons-Lab/2021_microbiome_course_data): Citric Acid Cycle
Organism: an organism or community that the file does not name
8 reactions and 9 genes.
The model file names no subsystems; reactions are grouped by the subsystem or pathway that their identifiers have in BiGG, VMH, KEGG or MetaCyc, so a group may be only a fragment of its pathway.

reaction | equation | compartment | EC | gene rule | PMID
2-Oxogluterate dehydrogenase | 2-Oxoglutarate + CoA + NAD+ -> CO2 + NADH + Succinyl-CoA | cytosol | 1.2.1.52, 1.2.4.2, 1.8.1.4, 2.3.1.61 | k141_50_53 or k141_50_54 or (k141_203_16 and k141_50_53) or (k141_50_53 and k141_50_54) | -
Citrate lyase | Citrate -> Acetate + Oxaloacetate | cytosol | 4.1.3.6 | (k141_68_28 and k141_68_29) or (k141_68_28 and k141_68_29 and k141_68_30) | -
Malate dehydrogenase | L-Malate + NAD+ <-> H+ + NADH + Oxaloacetate | cytosol | 1.1.1.299, 1.1.1.37 | k141_194_24 | -
FRD | FADH2 + Fumarate -> FAD + Succinate | cytosol | 1.3.5.1 | k141_135_16 | -
Fumarate reductase | Fumarate + Menaquinol 8 -> Menaquinone 8 + Succinate | cytosol | - | k141_135_16 | -
Fumarate reductase | 2-Demethylmenaquinol 8 + Fumarate -> 2-Demethylmenaquinone 8 + Succinate | cytosol | 1.3.99.1 | k141_135_16 | -
2 oxoglutarate decarboxylase | 2-Oxoglutarate + H+ -> CO2 + Succinic semialdehyde | cytosol | 4.1.1.71 | k141_6_9 | -
Succinate dehydrogenase | FADH2 + Fumarate -> FAD + Succinate | cytosol | 1.3.5.1 | k141_135_16 | -

Genes: k141_50_53, k141_50_54, k141_203_16, k141_68_28, k141_68_29, k141_68_30, k141_135_16, k141_194_24, k141_6_9